CoA synthesis in Escherichia coli p0305293 6
Subsystem of AGORA2 Escherichia coli p0305293 6, a genome-scale metabolic model of Escherichia coli p0305293 6, version 2.01. It holds 12 reactions and 11 genes.

1. 3-methyl-2-oxobutanoate hydroxymethyltransferase (MOHMT), EC 2.1.2.11
   3-methyl-2-oxobutanoate + H2O + 5,10-Methylenetetrahydrofolate → 2-Dehydropantoate + 5,6,7,8-Tetrahydrofolate  (cytosol)
   Genes: 1116094.3.126.peg

2. 2-dehydropantoate 2-reductase (DPR), EC 1.1.1.169
   2-Dehydropantoate + H+ + NADPH → NADP+ + (R)-Pantoate  (cytosol)
   Genes: 1116094.3.4702.peg

3. pantothenate synthase (PANTS), EC 6.3.2.1
   beta-alanine + ATP + (R)-Pantoate → AMP + H+ + (R)-Pantothenate + Diphosphate  (cytosol)
   Genes: 1116094.3.125.peg

4. Pantothenate Kinase (PNTK), EC 2.7.1.33
   ATP + (R)-Pantothenate → D-4-Phosphopantothenate + ADP + H+  (cytosol)
   Genes: 1116094.3.4053_7.peg or 1116094.3.4057_7.peg

5. Phosphopantothenate-Cysteine Ligase (PPNCL3), EC 6.3.2.-, 6.3.2.5
   D-4-Phosphopantothenate + ATP + L-cysteine → N-((R)-4-Phosphopantothenoyl)-L-cysteine + AMP + H+ + Diphosphate  (cytosol)
   Genes: ECP03052936_RS05895

6. Phosphopantothenoylcysteine Decarboxylase (PPCDC), EC 4.1.1.36
   N-((R)-4-Phosphopantothenoyl)-L-cysteine + H+ → CO2 + Pantetheine 4-phosphate  (cytosol)
   Genes: 1116094.3.3707.peg

7. Phosphopantetheine Adenylyltransferase (Ec 2.7.7.3) (PTPAT)
   ATP + H+ + Pantetheine 4-phosphate → Dephospho-CoA + Diphosphate  (cytosol)
   Genes: 1116094.3.3702_15.peg

8. Dephospho Coenzyme A Kinase (DPCOAK), EC 2.7.1.24
   ATP + Dephospho-CoA → ADP + CoA + H+  (cytosol)
   Genes: 1116094.3.95_12.peg

9. ATP:Pantothenate 4-Phosphotransferase (r0578), EC 2.7.1.33
   ATP + pantetheine ⇌ ADP + H+ + Pantetheine 4-phosphate  (cytosol)
   Genes: 1116094.3.4053_7.peg or 1116094.3.4057_7.peg

10. (R)-4-Phosphopantothenate:L-Cysteine Ligase Ec:6.3.2.5 (r0671)
   D-4-Phosphopantothenate + CTP + L-cysteine → N-((R)-4-Phosphopantothenoyl)-L-cysteine + CMP + H+ + Diphosphate  (cytosol)
   Genes: 1116094.3.3707.peg

11. acyl-carrier protein synthase (ACPS1), EC 2.7.8.7
   apoprotein + CoA → acyl carrier protein + H+ + adenosine 3,5-bismonophosphate(4-)  (cytosol)
   Genes: ECP03052936_RS11025

12. [acyl-carrier-protein] phosphodiesterase (ACPpds), EC 3.1.4.14
   acyl carrier protein + H2O → apoprotein + H+ + Pantetheine 4-phosphate  (cytosol)
   Genes: ECP03052936_RS21385